BiGGr 562_29139: Reactions with no subsystem (part 1 of 5)
Organism: Escherichia coli (genome 562.29139)
579 reactions and 253 genes.

1. Glycogen synthase (ADPGlc) (__Ecoli_panGEMs__GLCS1)
   ADP alpha-D-glucoside(2-) -> ADP(3-) + Glycogen + hydron  (cytosol)
   Genes: MJBMFKBN_01163

2. Glycogen phosphorylase (__Ecoli_panGEMs__GLCP)
   Glycogen + phosphate -> D-glucopyranose 1-phosphate(2-)  (cytosol)
   Genes: MJBMFKBN_01164 or MJBMFKBN_01175

3. Maltodextrin phosphorylase (maltoheptaose) (__Ecoli_panGEMs__MLTP3)
   Maltoheptaose + phosphate <-> D-glucopyranose 1-phosphate(2-) + Maltohexaose  (cytosol)
   Genes: MJBMFKBN_01175

4. Maltodextrin phosphorylase (maltohexaose) (__Ecoli_panGEMs__MLTP2)
   Maltohexaose + phosphate <-> D-glucopyranose 1-phosphate(2-) + Maltopentaose  (cytosol)
   Genes: MJBMFKBN_01175

5. Maltodextrin glucosidase (maltopentaose) (__Ecoli_panGEMs__MLTG3)
   H2O + Maltopentaose -> D-glucopyranose + Maltotetraose  (cytosol)
   Genes: MJBMFKBN_04502

6. Maltodextrin glucosidase (maltotetraose) (__Ecoli_panGEMs__MLTG2)
   H2O + Maltotetraose -> D-glucopyranose + Maltotriose  (cytosol)
   Genes: MJBMFKBN_04502

7. Maltodextrin glucosidase (maltotriose) (__Ecoli_panGEMs__MLTG1)
   H2O + Maltotriose -> D-glucopyranose + maltose  (cytosol)
   Genes: MJBMFKBN_04502

8. Amylomaltase (maltopentaose) (__Ecoli_panGEMs__AMALT3)
   maltose + Maltopentaose -> D-glucopyranose + Maltohexaose  (cytosol)
   Genes: MJBMFKBN_01176

9. Maltodextrin glucosidase (maltohexaose) (__Ecoli_panGEMs__MLTG4)
   H2O + Maltohexaose -> D-glucopyranose + Maltopentaose  (cytosol)
   Genes: MJBMFKBN_04502

10. Maltodextrin phosphorylase (maltopentaose) (__Ecoli_panGEMs__MLTP1)
   Maltopentaose + phosphate <-> D-glucopyranose 1-phosphate(2-) + Maltotetraose  (cytosol)
   Genes: MJBMFKBN_01175

11. Amylomaltase (maltotetraose) (__Ecoli_panGEMs__AMALT2)
   maltose + Maltotetraose -> D-glucopyranose + Maltopentaose  (cytosol)
   Genes: MJBMFKBN_01176

12. Amylomaltase (maltohexaose) (__Ecoli_panGEMs__AMALT4)
   maltose + Maltohexaose -> D-glucopyranose + Maltoheptaose  (cytosol)
   Genes: MJBMFKBN_01176

13. Maltodextrin glucosidase (maltoheptaose) (__Ecoli_panGEMs__MLTG5)
   H2O + Maltoheptaose -> D-glucopyranose + Maltohexaose  (cytosol)
   Genes: MJBMFKBN_04502

14. Amylomaltase (maltotriose) (__Ecoli_panGEMs__AMALT1)
   maltose + Maltotriose -> D-glucopyranose + Maltotetraose  (cytosol)
   Genes: MJBMFKBN_01176

15. 1,4-alpha-glucan branching enzyme (glycogen -> bglycogen) (__Ecoli_panGEMs__GLBRAN2)
   Glycogen -> Branching glycogen  (cytosol)
   Genes: MJBMFKBN_01160

16. Glycogen phosphorylase (__Ecoli_panGEMs__GLCP2)
   Branching glycogen + phosphate -> D-glucopyranose 1-phosphate(2-)  (cytosol)
   Genes: MJBMFKBN_01175 or MJBMFKBN_01164

17. 1,4-alpha-glucan branching enzyme (glycogen -> bglycogen) (__Ecoli_panGEMs__GLBRAN2:2)
   Branching glycogen -> Glycogen  (cytosol)
   Genes: MJBMFKBN_01161

18. Biomass reaction (__Ecoli_panGEMs__BIOMASS_Ec_iML1515_WT_75p37M)
   0.000223 (6R)-10-formyltetrahydrofolate(2-) [cytosol] + 0.000223 2-demethylmenaquinol-8 [cytosol] + 2.5e-05 di-mu-sulfido-diiron(2+) [cytosol] + 0.000248 tetra-mu3-sulfido-tetrairon(2+) [cytosol] + 0.000223 5-Methyltetrahydrofolate [cytosol] + 0.000279 acetyl-CoA(4-) [cytosol] + 0.000223 cobamamide [cytosol] + 0.499149 L-alanine [cytosol] + 0.000223 (S)-S-adenosyl-L-methionine [cytosol] + 0.28742 L-argininium(1+) [cytosol] + 0.234232 L-asparagine [cytosol] + 0.234232 L-aspartate(1-) [cytosol] + 75.5522 ATP(4-) [cytosol] + 2e-06 biotinate [cytosol] + 0.004952 calcium(2+) [cytosol] + 0.000223 chorismate(2-) [cytosol] + 0.004952 chloride [cytosol] + 0.002944 Cardiolipin (tetrahexadecanoyl, n-C16:0) [periplasm] + 0.00229 Cardiolipin (tetrahexadec-9-enoyl, n-C16:1) [periplasm] + 0.00118 Cardiolipin (tetraoctadec-11-enoyl, n-C18:1) [periplasm] + 0.000168 coenzyme A(4-) [cytosol] + 2.4e-05 cobalt(2+) [cytosol] + 0.008151 Core oligosaccharide lipid A [extracellular space] + 0.129799 CTP(4-) [cytosol] + 0.000674 copper(2+) [cytosol] + 0.088988 L-cysteine zwitterion [cytosol] + 0.024805 dATP(4-) [cytosol] + 0.025612 dCTP(4-) [cytosol] + 0.025612 dGTP(4-) [cytosol] + 0.024805 dTTP(4-) [cytosol] + 0.000223 enterobactin [cytosol] + 0.000223 FAD [cytosol] + 0.006388 iron(2+) [cytosol] + 0.007428 iron(3+) [cytosol] + 0.255712 L-glutamine [cytosol] + 0.255712 L-glutamate(1-) [cytosol] + 0.595297 glycine [cytosol] + 0.154187 Glycogen [cytosol] + 0.000223 glutathionate(1-) [cytosol] + 0.209121 GTP(4-) [cytosol] + 70.0288 H2O [cytosol] + 0.000223 ferroheme o(2-) [cytosol] + 0.092056 L-histidine zwitterion [cytosol] + 0.282306 L-isoleucine zwitterion [cytosol] + 0.18569 potassium(1+) [cytosol] + 0.437778 L-leucine zwitterion [cytosol] + 3e-06 Lipoate (protein bound) [cytosol] + 0.333448 L-lysinium(1+) [cytosol] + 3.1e-05 malonyl-CoA(5-) [cytosol] + 0.149336 L-methionine [cytosol] + 0.008253 magnesium(2+) [cytosol] + 0.000223 (6R)-5,10-methylenetetrahydrofolate(2-) [cytosol] + 0.000658 manganese(2+) [cytosol] + 7e-06 molybdate [cytosol] + 7e-06 Molybdopterin cytosine dinucleotide [cytosol] + 7e-06 Molybdopterin guanine dinucleotide [cytosol] + 0.000223 menaquinol-8 [cytosol] + 0.001345 Two linked disacharide tripeptide murein units (uncrosslinked, middle of chain) [periplasm] + 0.000605 Two disacharide linked murein units, tripeptide crosslinked tetrapeptide (A2pm->D-ala) (middle of chain) [periplasm] + 0.005381 Two linked disacharide tetrapeptide murein units (uncrosslinked, middle of chain) [periplasm] + 0.005448 Two disacharide linked murein units, tetrapeptide corsslinked tetrapeptide (A2pm->D-ala) (middle of chain) [periplasm] + 0.000673 Three disacharide linked murein units (tetrapeptide crosslinked tetrapeptide (A2pm->D-ala) & tetrapeptide corsslinked tetrapeptide (A2pm->D-ala)) (middle of chain) [periplasm] + 0.001787 NAD(1-) [cytosol] + 4.5e-05 NADH(2-) [cytosol] + 0.000112 NADP(3-) [cytosol] + 0.000335 NADPH(4-) [cytosol] + 0.012379 ammonium [cytosol] + 0.000307 nickel(2+) [cytosol] + 0.044164 1,2-dihexadecanoyl-sn-glycero-3-phosphoethanolamine zwitterion [periplasm] + 0.03435 Phosphatidylethanolamine (dihexadec-9enoyl, n-C16:1) [periplasm] + 0.017704 Phosphatidylethanolamine (dioctadec-11-enoyl, n-C18:1) [periplasm] + 0.010599 Phosphatidylglycerol (dihexadecanoyl, n-C16:0) [periplasm] + 0.008244 Phosphatidylglycerol (dihexadec-9-enoyl, n-C16:1) [periplasm] + 0.004249 Phosphatidylglycerol (dioctadec-11-enoyl, n-C18:1) [periplasm] + 0.180021 L-phenylalanine zwitterion [cytosol] + 0.000223 ferroheme b(2-) [cytosol] + 0.214798 L-proline [cytosol] + 0.03327 1,4-butanediammonium [cytosol] + 0.000223 pyridoxal 5'-phosphate(2-) [cytosol] + 0.000223 ubiquinol-8 [cytosol] + 0.000223 riboflavin [cytosol] + 0.209684 L-serine [cytosol] + 0.000223 siroheme(8-) [cytosol] + 0.004126 sulfate [cytosol] + 0.006744 spermidine(3+) [cytosol] + 9.8e-05 succinyl-CoA(5-) [cytosol] + 0.000223 (6S)-5,6,7,8-tetrahydrofolate(2-) [cytosol] + 0.000223 thiamine(1+) diphosphate(3-) [cytosol] + 0.246506 L-threonine zwitterion [cytosol] + 0.055234 L-tryptophan zwitterion [cytosol] + 0.133993 L-tyrosine [cytosol] + 5.5e-05 ditrans,polycis-undecaprenyl diphosphate(3-) [cytosol] + 0.140101 UTP(4-) [cytosol] + 0.411184 L-valine zwitterion [cytosol] + 0.000324 zinc(2+) [cytosol] -> 75.3772 ADP(3-) [cytosol] + 75.3772 hydron [cytosol] + 75.3732 phosphate [cytosol] + 0.749831 diphosphate(3-) [cytosol]

19. Ribonucleoside-diphosphate reductase (ADP) (__Ecoli_panGEMs__RNDR1)
   ADP(3-) + Reduced thioredoxin -> dADP(3-) + H2O + Oxidized thioredoxin  (cytosol)
   Genes: (MJBMFKBN_02133 and MJBMFKBN_02454 and MJBMFKBN_02453) or (MJBMFKBN_00798 and MJBMFKBN_02454 and MJBMFKBN_02453)

20. Thioredoxin reductase (NADPH) (__Ecoli_panGEMs__TRDR)
   hydron + NADPH(4-) + Oxidized thioredoxin -> NADP(3-) + Reduced thioredoxin  (cytosol)
   Genes: (MJBMFKBN_04031 and MJBMFKBN_00798) or (MJBMFKBN_02133 and MJBMFKBN_04031)

21. Ribonucleoside-diphosphate reductase (CDP) (__Ecoli_panGEMs__RNDR3)
   CDP(3-) + Reduced thioredoxin -> dCDP(3-) + H2O + Oxidized thioredoxin  (cytosol)
   Genes: (MJBMFKBN_00798 and MJBMFKBN_02454 and MJBMFKBN_02453) or (MJBMFKBN_02133 and MJBMFKBN_02454 and MJBMFKBN_02453)

22. Ribonucleoside-diphosphate reductase (UDP) (__Ecoli_panGEMs__RNDR4)
   Reduced thioredoxin + UDP(3-) -> dUDP(3-) + H2O + Oxidized thioredoxin  (cytosol)
   Genes: (MJBMFKBN_00798 and MJBMFKBN_02454 and MJBMFKBN_02453) or (MJBMFKBN_02454 and MJBMFKBN_02453 and MJBMFKBN_02133)

23. Phosphoadenylyl-sulfate reductase (thioredoxin) (__Ecoli_panGEMs__PAPSR)
   3'-phosphonato-5'-adenylyl sulfate(4-) + Reduced thioredoxin -> 2 hydron + adenosine 3',5'-bismonophosphate(4-) + sulfite + Oxidized thioredoxin  (cytosol)
   Genes: (MJBMFKBN_02133 and MJBMFKBN_01941) or (MJBMFKBN_00798 and MJBMFKBN_01941)

24. FMN adenylyltransferase (__Ecoli_panGEMs__FMNAT)
   ATP(4-) + FMN + hydron -> FAD + diphosphate(3-)  (cytosol)
   Genes: MJBMFKBN_04853

25. Glutamyl-tRNA reductase (__Ecoli_panGEMs__GLUTRR)
   L-Glutamyl-tRNA(Glu) + hydron + NADPH(4-) -> (S)-4-amino-5-oxopentanoic acid + NADP(3-) + TRNA (Glu)  (cytosol)
   Genes: MJBMFKBN_03511

26. Glutamyl-tRNA synthetase (__Ecoli_panGEMs__GLUTRS)
   ATP(4-) + L-glutamate(1-) + TRNA (Glu) -> adenosine 5'-monophosphate(2-) + L-Glutamyl-tRNA(Glu) + diphosphate(3-)  (cytosol)
   Genes: MJBMFKBN_02294

27. glutamate dehydrogenase (NADP) (GLUDy_1)
   L-glutamate(1-) + H2O + NADP(3-) <-> 2-oxoglutarate(2-) + hydron + NADPH(4-) + ammonium  (cytosol)
   Genes: MJBMFKBN_03004 or (MJBMFKBN_01373 and MJBMFKBN_01374)

28. Beta-ketoacyl-ACP synthase (__Ecoli_panGEMs__KAS14)
   Acetyl-ACP + hydron + Malonyl-[acyl-carrier protein] -> Acyl carrier protein + Acetoacetyl-ACP + CO2  (cytosol)
   Genes: MJBMFKBN_02367 or MJBMFKBN_03702

29. Acyl-[acyl-carrier-protein] synthetase (n-C14:0) (__Ecoli_panGEMs__AACPS1)
   Acyl carrier protein + ATP(4-) + tetradecanoate -> adenosine 5'-monophosphate(2-) + Myristoyl-ACP (n-C14:0ACP) + diphosphate(3-)  (cytosol)
   Genes: MJBMFKBN_03703 and MJBMFKBN_01831

30. Endotoxin Synthesis (myristoyl transferase) (__Ecoli_panGEMs__EDTXS2)
   KDO(2)-lipid IV(A) with laurate + Myristoyl-ACP (n-C14:0ACP) -> Acyl carrier protein + (Kdo)2-lipid A(6-) (E. coli)  (cytosol)
   Genes: MJBMFKBN_02914

31. Malonyl-CoA-ACP transacylase (__Ecoli_panGEMs__MCOATA)
   Acyl carrier protein + malonyl-CoA(5-) <-> coenzyme A(4-) + Malonyl-[acyl-carrier protein]  (cytosol)
   Genes: MJBMFKBN_03703 and MJBMFKBN_03705

32. Malonyl-ACP decarboxylase (__Ecoli_panGEMs__MACPD)
   hydron + Malonyl-[acyl-carrier protein] -> Acetyl-ACP + CO2  (cytosol)
   Genes: MJBMFKBN_02367

33. Acetyl-CoA ACP transacylase (__Ecoli_panGEMs__ACOATA)
   Acyl carrier protein + acetyl-CoA(4-) <-> Acetyl-ACP + coenzyme A(4-)  (cytosol)
   Genes: MJBMFKBN_03703 and MJBMFKBN_03706

34. Acyl-carrier protein synthase (__Ecoli_panGEMs__ACPS1)
   Apoprotein + coenzyme A(4-) -> Acyl carrier protein + hydron + adenosine 3',5'-bismonophosphate(4-)  (cytosol)
   Genes: MJBMFKBN_02152 or MJBMFKBN_01119

35. Acyl-[acyl-carrier-protein] synthetase  (n-C14:1) (__Ecoli_panGEMs__AACPS2)
   Acyl carrier protein + ATP(4-) + myristoleate -> adenosine 5'-monophosphate(2-) + diphosphate(3-) + Cis-tetradec-7-enoyl-[acyl-carrier protein] (n-C14:1)  (cytosol)
   Genes: MJBMFKBN_03703 and MJBMFKBN_01831

36. 3-oxoacyl-[acyl-carrier-protein] synthase (n-C16:1) (__Ecoli_panGEMs__3OAS161)
   hydron + Malonyl-[acyl-carrier protein] + Cis-tetradec-7-enoyl-[acyl-carrier protein] (n-C14:1) -> 3-oxo-cis-palm-9-eoyl-[acyl-carrier protein] + Acyl carrier protein + CO2  (cytosol)
   Genes: MJBMFKBN_02367

37. 3-oxoacyl-[acyl-carrier-protein] reductase (n-C16:1) (__Ecoli_panGEMs__3OAR161)
   3-oxo-cis-palm-9-eoyl-[acyl-carrier protein] + hydron + NADPH(4-) -> (R)-3-hydroxy-cis-palm-9-eoyl-[acyl-carrier protein] + NADP(3-)  (cytosol)
   Genes: MJBMFKBN_03704

38. 3-hydroxyacyl-[acyl-carrier-protein] dehydratase (n-C16:1) (__Ecoli_panGEMs__3HAD161)
   (R)-3-hydroxy-cis-palm-9-eoyl-[acyl-carrier protein] -> H2O + Trans-3-cis-9-palmitoleoyl-[acyl-carrier protein]  (cytosol)
   Genes: MJBMFKBN_03826 or MJBMFKBN_04686

39. Enoyl-[acyl-carrier-protein] reductase (NADH) (n-C16:1) (__Ecoli_panGEMs__EAR161x)
   hydron + NADH(2-) + Trans-3-cis-9-palmitoleoyl-[acyl-carrier protein] -> Cis-hexadec-9-enoyl-[acyl-carrier protein] (n-C16:1) + NAD(1-)  (cytosol)
   Genes: MJBMFKBN_03360

40. Endotoxin Synthesis (palmitoleoyl ACP) (__Ecoli_panGEMs__EDTXS3)
   Cis-hexadec-9-enoyl-[acyl-carrier protein] (n-C16:1) + (KDO)2-lipid IVA(6-) -> Acyl carrier protein + KDO(2)-lipid IV(A) with palmitoleoyl  (cytosol)
   Genes: MJBMFKBN_02313

41. Acyl-[acyl-carrier-protein] synthetase  (n-C16:0) (__Ecoli_panGEMs__AACPS3)
   Acyl carrier protein + ATP(4-) + hexadecanoate -> adenosine 5'-monophosphate(2-) + Palmitoyl-ACP (n-C16:0ACP) + diphosphate(3-)  (cytosol)
   Genes: MJBMFKBN_03703 and MJBMFKBN_01831

42. Glycerol-3-phosphate acyltransferase (C16:0) (__Ecoli_panGEMs__G3PAT160)
   sn-glycerol 3-phosphate(2-) + Palmitoyl-ACP (n-C16:0ACP) -> 1-palmitoyl-sn-glycerol 3-phosphate(2-) + Acyl carrier protein  (cytosol)
   Genes: MJBMFKBN_03703 and MJBMFKBN_00507

43. 1-hexadecanoyl-sn-glycerol 3-phosphate O-acyltransferase (n-C16:0) (__Ecoli_panGEMs__AGPAT160)
   1-palmitoyl-sn-glycerol 3-phosphate(2-) + Palmitoyl-ACP (n-C16:0ACP) -> Acyl carrier protein + 1,2-dihexadecanoyl-sn-glycerol-3-phosphate(2-)  (cytosol)
   Genes: MJBMFKBN_01569

44. Acyl-[acyl-carrier-protein] synthetase  (n-C16:1) (__Ecoli_panGEMs__AACPS4)
   Acyl carrier protein + ATP(4-) + palmitoleate -> adenosine 5'-monophosphate(2-) + Cis-hexadec-9-enoyl-[acyl-carrier protein] (n-C16:1) + diphosphate(3-)  (cytosol)
   Genes: MJBMFKBN_01831 and MJBMFKBN_03703

45. 3-oxoacyl-[acyl-carrier-protein] synthase (n-C18:1) (__Ecoli_panGEMs__3OAS181)
   hydron + Cis-hexadec-9-enoyl-[acyl-carrier protein] (n-C16:1) + Malonyl-[acyl-carrier protein] -> 3-oxo-cis-vacc-11-enoyl-[acyl-carrier protein] + Acyl carrier protein + CO2  (cytosol)
   Genes: MJBMFKBN_03702

46. 3-oxoacyl-[acyl-carrier-protein] reductase (n-C18:1) (__Ecoli_panGEMs__3OAR181)
   3-oxo-cis-vacc-11-enoyl-[acyl-carrier protein] + hydron + NADPH(4-) -> (R)-3-hydroxy-cis-vacc-11-enoyl-[acyl-carrier protein] + NADP(3-)  (cytosol)
   Genes: MJBMFKBN_03704

47. 3-hydroxyacyl-[acyl-carrier-protein] dehydratase (n-C18:1) (__Ecoli_panGEMs__3HAD181)
   (R)-3-hydroxy-cis-vacc-11-enoyl-[acyl-carrier protein] -> H2O + Trans-3-cis-11-vacceoyl-[acyl-carrier protein]  (cytosol)
   Genes: MJBMFKBN_03826 or MJBMFKBN_04686

48. Enoyl-[acyl-carrier-protein] reductase (NADH) (n-C18:1) (__Ecoli_panGEMs__EAR181x)
   hydron + NADH(2-) + Trans-3-cis-11-vacceoyl-[acyl-carrier protein] -> NAD(1-) + Cis-octadec-11-enoyl-[acyl-carrier protein] (n-C18:1)  (cytosol)
   Genes: MJBMFKBN_03360

49. Glycerol-3-phosphate acyltransferase (C18:1) (__Ecoli_panGEMs__G3PAT181)
   sn-glycerol 3-phosphate(2-) + Cis-octadec-11-enoyl-[acyl-carrier protein] (n-C18:1) -> 1-octadec-11-enoyl-sn-glycerol 3-phosphate + Acyl carrier protein  (cytosol)
   Genes: MJBMFKBN_03703 and MJBMFKBN_00507

50. 1-octadec-7-enoyl-sn-glycerol 3-phosphate O-acyltransferase (n-C18:1) (__Ecoli_panGEMs__AGPAT181)
   1-octadec-11-enoyl-sn-glycerol 3-phosphate + Cis-octadec-11-enoyl-[acyl-carrier protein] (n-C18:1) -> Acyl carrier protein + 1,2-dioctadec-11-enoyl-sn-glycerol 3-phosphate  (cytosol)
   Genes: MJBMFKBN_01569

51. UDP-N-acetylglucosamine acyltransferase (__Ecoli_panGEMs__UAGAAT)
   (R)-3-Hydroxytetradecanoyl-[acyl-carrier protein] + UDP-N-acetyl-alpha-D-glucosamine(2-) <-> Acyl carrier protein + UDP-3-O-[(3R)-3-hydroxytetradecanoyl]-N-acetylglucosamine(2-)  (cytosol)
   Genes: MJBMFKBN_03703 and MJBMFKBN_04685

52. Acyl-[acyl-carrier-protein] synthetase  (n-C18:1) (__Ecoli_panGEMs__AACPS5)
   Acyl carrier protein + ATP(4-) + oleate -> adenosine 5'-monophosphate(2-) + Cis-octadec-11-enoyl-[acyl-carrier protein] (n-C18:1) + diphosphate(3-)  (cytosol)
   Genes: MJBMFKBN_03703 and MJBMFKBN_01831

53. Acyl-(acyl carrier protein):phosphate acyltransferase (C18:1) (__Ecoli_panGEMs__ACPPAT181)
   hydron + Cis-octadec-11-enoyl-[acyl-carrier protein] (n-C18:1) + phosphate -> Acyl carrier protein + Octadecanoyl-phosphate (n-C18:1)  (cytosol)
   Genes: MJBMFKBN_03703 and MJBMFKBN_03707

54. Acyl-[acyl-carrier-protein] synthetase  (n-C10:0) (__Ecoli_panGEMs__AACPS8)
   Acyl carrier protein + ATP(4-) + decanoate -> adenosine 5'-monophosphate(2-) + Decanoyl-ACP (n-C10:0ACP) + diphosphate(3-)  (cytosol)
   Genes: MJBMFKBN_03703 and MJBMFKBN_01831

55. 3-oxoacyl-[acyl-carrier-protein] synthase (n-C12:0) (__Ecoli_panGEMs__3OAS120)
   Decanoyl-ACP (n-C10:0ACP) + hydron + Malonyl-[acyl-carrier protein] -> 3-Oxododecanoyl-[acyl-carrier protein] + Acyl carrier protein + CO2  (cytosol)
   Genes: MJBMFKBN_03702 or MJBMFKBN_02367

56. 3-oxoacyl-[acyl-carrier-protein] reductase (n-C12:0) (__Ecoli_panGEMs__3OAR120)
   3-Oxododecanoyl-[acyl-carrier protein] + hydron + NADPH(4-) <-> (R)-3-Hydroxydodecanoyl-[acyl-carrier protein] + NADP(3-)  (cytosol)
   Genes: MJBMFKBN_03704

57. 3-hydroxyacyl-[acyl-carrier-protein] dehydratase (n-C12:0) (__Ecoli_panGEMs__3HAD120)
   (R)-3-Hydroxydodecanoyl-[acyl-carrier protein] -> H2O + Trans-Dodec-2-enoyl-[acyl-carrier protein]  (cytosol)
   Genes: MJBMFKBN_04686 or MJBMFKBN_03826

58. Enoyl-[acyl-carrier-protein] reductase (NADPH) (n-C12:0) (__Ecoli_panGEMs__EAR120y)
   hydron + NADPH(4-) + Trans-Dodec-2-enoyl-[acyl-carrier protein] -> Dodecanoyl-ACP (n-C12:0ACP) + NADP(3-)  (cytosol)
   Genes: MJBMFKBN_03360

59. Endotoxin Synthesis (lauroyl transferase) (__Ecoli_panGEMs__EDTXS1)
   Dodecanoyl-ACP (n-C12:0ACP) + (KDO)2-lipid IVA(6-) -> Acyl carrier protein + KDO(2)-lipid IV(A) with laurate  (cytosol)
   Genes: MJBMFKBN_03742

60. Acyl-[acyl-carrier-protein] synthetase  (n-C8:0) (__Ecoli_panGEMs__AACPS9)
   Acyl carrier protein + ATP(4-) + octanoate -> adenosine 5'-monophosphate(2-) + Octanoyl-ACP (n-C8:0ACP) + diphosphate(3-)  (cytosol)
   Genes: MJBMFKBN_03703 and MJBMFKBN_01831

61. 3-oxoacyl-[acyl-carrier-protein] synthase (n-C10:0) (__Ecoli_panGEMs__3OAS100)
   hydron + Malonyl-[acyl-carrier protein] + Octanoyl-ACP (n-C8:0ACP) -> 3-Oxodecanoyl-[acyl-carrier protein] + Acyl carrier protein + CO2  (cytosol)
   Genes: MJBMFKBN_02367 or MJBMFKBN_03702

62. 3-oxoacyl-[acyl-carrier-protein] reductase (n-C10:0) (__Ecoli_panGEMs__3OAR100)
   3-Oxodecanoyl-[acyl-carrier protein] + hydron + NADPH(4-) <-> (R)-3-Hydroxydecanoyl-[acyl-carrier protein] + NADP(3-)  (cytosol)
   Genes: MJBMFKBN_03704

63. 3-hydroxyacyl-[acyl-carrier-protein] dehydratase (n-C10:0) (__Ecoli_panGEMs__3HAD100)
   (R)-3-Hydroxydecanoyl-[acyl-carrier protein] -> H2O + Trans-Dec-2-enoyl-[acyl-carrier protein]  (cytosol)
   Genes: MJBMFKBN_03826 or MJBMFKBN_04686

64. Trans-2-decenoyl-ACP isomerase (__Ecoli_panGEMs__T2DECAI)
   Trans-Dec-2-enoyl-[acyl-carrier protein] <-> Cis-dec-3-enoyl-[acyl-carrier protein] (n-C10:1)  (cytosol)
   Genes: MJBMFKBN_03826

65. 3-oxoacyl-[acyl-carrier-protein] synthase (n-C12:1) (__Ecoli_panGEMs__3OAS121)
   Cis-dec-3-enoyl-[acyl-carrier protein] (n-C10:1) + hydron + Malonyl-[acyl-carrier protein] -> 3-oxo-cis-dodec-5-enoyl-[acyl-carrier protein] + Acyl carrier protein + CO2  (cytosol)
   Genes: MJBMFKBN_02367

66. 3-oxoacyl-[acyl-carrier-protein] reductase (n-C12:1) (__Ecoli_panGEMs__3OAR121)
   3-oxo-cis-dodec-5-enoyl-[acyl-carrier protein] + hydron + NADPH(4-) -> (R)-3-hydroxy-cis-dodec-5-enoyl-[acyl-carrier protein] + NADP(3-)  (cytosol)
   Genes: MJBMFKBN_03704

67. 3-hydroxyacyl-[acyl-carrier-protein] dehydratase (n-C12:1) (__Ecoli_panGEMs__3HAD121)
   (R)-3-hydroxy-cis-dodec-5-enoyl-[acyl-carrier protein] -> H2O + Trans-3-cis-5-dodecenoyl-[acyl-carrier protein]  (cytosol)
   Genes: MJBMFKBN_03826 or MJBMFKBN_04686

68. Enoyl-[acyl-carrier-protein] reductase (NADPH) (n-C12:1) (__Ecoli_panGEMs__EAR121y)
   hydron + NADPH(4-) + Trans-3-cis-5-dodecenoyl-[acyl-carrier protein] -> Cis-dodec-5-enoyl-[acyl-carrier protein] (n-C12:1) + NADP(3-)  (cytosol)
   Genes: MJBMFKBN_03360

69. 3-oxoacyl-[acyl-carrier-protein] synthase (n-C14:1) (__Ecoli_panGEMs__3OAS141)
   Cis-dodec-5-enoyl-[acyl-carrier protein] (n-C12:1) + hydron + Malonyl-[acyl-carrier protein] -> 3-oxo-cis-myristol-7-eoyl-[acyl-carrier protein] + Acyl carrier protein + CO2  (cytosol)
   Genes: MJBMFKBN_02367

70. 3-oxoacyl-[acyl-carrier-protein] reductase (n-C14:1) (__Ecoli_panGEMs__3OAR141)
   3-oxo-cis-myristol-7-eoyl-[acyl-carrier protein] + hydron + NADPH(4-) -> (R)-3-hydroxy-cis-myristol-7-eoyl-[acyl-carrier protein] + NADP(3-)  (cytosol)
   Genes: MJBMFKBN_03704

71. 3-hydroxyacyl-[acyl-carrier-protein] dehydratase (n-C14:1) (__Ecoli_panGEMs__3HAD141)
   (R)-3-hydroxy-cis-myristol-7-eoyl-[acyl-carrier protein] -> H2O + Trans-3-cis-7-myristoleoyl-[acyl-carrier protein]  (cytosol)
   Genes: MJBMFKBN_03826 or MJBMFKBN_04686

72. Enoyl-[acyl-carrier-protein] reductase (NADPH) (n-C14:1) (__Ecoli_panGEMs__EAR141y)
   hydron + NADPH(4-) + Trans-3-cis-7-myristoleoyl-[acyl-carrier protein] -> NADP(3-) + Cis-tetradec-7-enoyl-[acyl-carrier protein] (n-C14:1)  (cytosol)
   Genes: MJBMFKBN_03360

73. Glycerol-3-phosphate acyltransferase (C14:1) (__Ecoli_panGEMs__G3PAT141)
   sn-glycerol 3-phosphate(2-) + Cis-tetradec-7-enoyl-[acyl-carrier protein] (n-C14:1) -> 1-tetradec-7-enoyl-sn-glycerol 3-phosphate + Acyl carrier protein  (cytosol)
   Genes: MJBMFKBN_03703 and MJBMFKBN_00507

74. 1-tetradec-7-enoyl-sn-glycerol 3-phosphate O-acyltransferase (n-C14:1) (__Ecoli_panGEMs__AGPAT141)
   1-tetradec-7-enoyl-sn-glycerol 3-phosphate + Cis-tetradec-7-enoyl-[acyl-carrier protein] (n-C14:1) -> Acyl carrier protein + 1,2-ditetradec-7-enoyl-sn-glycerol 3-phosphate  (cytosol)
   Genes: MJBMFKBN_01569

75. Acyl-[acyl-carrier-protein] synthetase  (n-C18:0) (__Ecoli_panGEMs__AACPS6)
   Acyl carrier protein + ATP(4-) + octadecanoate -> adenosine 5'-monophosphate(2-) + Octadecanoyl-ACP (n-C18:0ACP) + diphosphate(3-)  (cytosol)
   Genes: MJBMFKBN_03703 and MJBMFKBN_01831

76. Glycerol-3-phosphate acyltransferase (C18:0) (__Ecoli_panGEMs__G3PAT180)
   sn-glycerol 3-phosphate(2-) + Octadecanoyl-ACP (n-C18:0ACP) -> 1-stearoyl-sn-glycero-3-phosphate(2-) + Acyl carrier protein  (cytosol)
   Genes: MJBMFKBN_03703 and MJBMFKBN_00507

77. 1-octadecanoyl-sn-glycerol 3-phosphate O-acyltransferase (n-C18:0) (__Ecoli_panGEMs__AGPAT180)
   1-stearoyl-sn-glycero-3-phosphate(2-) + Octadecanoyl-ACP (n-C18:0ACP) -> Acyl carrier protein + 1,2-dioctadecanoyl-sn-glycerol 3-phosphate  (cytosol)
   Genes: MJBMFKBN_01569

78. Acyl-[acyl-carrier-protein] synthetase  (n-C12:0) (__Ecoli_panGEMs__AACPS7)
   Acyl carrier protein + ATP(4-) + dodecanoate -> adenosine 5'-monophosphate(2-) + Dodecanoyl-ACP (n-C12:0ACP) + diphosphate(3-)  (cytosol)
   Genes: MJBMFKBN_03703 and MJBMFKBN_01831

79. 1-tetradecanoyl-sn-glycerol 3-phosphate O-acyltransferase (n-C12:0) (__Ecoli_panGEMs__AGPAT120)
   1-lauroyl-sn-glycerol 3-phosphate(2-) + Dodecanoyl-ACP (n-C12:0ACP) -> Acyl carrier protein + 1,2-didodecanoyl-sn-glycerol 3-phosphate  (cytosol)
   Genes: MJBMFKBN_01569

80. Phosphatidate phosphatase (n-C12:0) (__Ecoli_panGEMs__PAPA120)
   H2O + 1,2-didodecanoyl-sn-glycerol 3-phosphate -> 1,2-dilauroyl-sn-glycerol + phosphate  (cytosol)
   Genes: MJBMFKBN_03371

81. Diacylglycerol kinase (n-C12:0) (__Ecoli_panGEMs__DAGK120)
   1,2-dilauroyl-sn-glycerol + ATP(4-) -> ADP(3-) + hydron + 1,2-didodecanoyl-sn-glycerol 3-phosphate  (cytosol)
   Genes: MJBMFKBN_00506

82. CDP-diacylglycerol synthetase (n-C12:0) (__Ecoli_panGEMs__DASYN120)
   CTP(4-) + hydron + 1,2-didodecanoyl-sn-glycerol 3-phosphate -> CDP-1,2-didodecanoylglycerol + diphosphate(3-)  (cytosol)
   Genes: MJBMFKBN_04691

83. Phosphatidylglycerol synthase (n-C12:0) (__Ecoli_panGEMs__PGSA120)
   CDP-1,2-didodecanoylglycerol + sn-glycerol 3-phosphate(2-) -> cytidine 5'-monophosphate(2-) + hydron + Phosphatidylglycerophosphate (didodecanoyl, n-C12:0)  (cytosol)
   Genes: MJBMFKBN_02799

84. Phosphatidylglycerol phosphate phosphatase (n-C14:0) (__Ecoli_panGEMs__PGPP120)
   H2O + Phosphatidylglycerophosphate (didodecanoyl, n-C12:0) -> Phosphatidylglycerol (didodecanoyl, n-C12:0) + phosphate  (cytosol)
   Genes: MJBMFKBN_04487 or MJBMFKBN_03371

85. Lysophospholipase L2 (acyltransferase, 2-acyl-glycerophosphoglycerol, n-C12:0) (__Ecoli_panGEMs__LPLIPAL2ATG120)
   2-Acyl-sn-glycero-3-phosphoglycerol (n-C12:0) + Phosphatidylglycerol (didodecanoyl, n-C12:0) -> Acyl phosphatidylglycerol (n-C12:0) + sn-glycero-3-phosphoglycerol(1-)  (cytosol)
   Genes: MJBMFKBN_00751

86. Lysophospholipase L2 (acyltransferase, 2-acyl-glycerophosphoethanolamine, n-C12:0) (__Ecoli_panGEMs__LPLIPAL2ATE120)
   2-Acyl-sn-glycero-3-phosphoethanolamine (n-C12:0) + Phosphatidylglycerol (didodecanoyl, n-C12:0) -> Acyl phosphatidylglycerol (n-C12:0) + glycerophosphatidylethanolamine  (cytosol)
   Genes: MJBMFKBN_00751

87. FAD reductase (__Ecoli_panGEMs__FADRx)
   FAD + hydron + NADH(2-) -> FADH2(2-) + NAD(1-)  (cytosol)
   Genes: MJBMFKBN_00715

88. Fe(III) reduction (__Ecoli_panGEMs__FE3Ri)
   FADH2(2-) + 2 iron(3+) -> FAD + 2 iron(2+) + 2 hydron  (cytosol)
   Genes: MJBMFKBN_00715

89. Sirohydrochlorin ferrochelatase (__Ecoli_panGEMs__SHCHF)
   iron(2+) + Sirohydrochlorin -> 3 hydron + siroheme(8-)  (cytosol)
   Genes: MJBMFKBN_01219

90. FMN reductase (__Ecoli_panGEMs__FMNRx2)
   FMN + hydron + NADPH(4-) -> FMNH2(2-) + NADP(3-)  (cytosol)
   Genes: MJBMFKBN_00715 or MJBMFKBN_03836 or (MJBMFKBN_01939 and MJBMFKBN_01940)

91. FMNH2-dependent monooxygenase (__Ecoli_panGEMs__FDMO)
   FMNH2(2-) + isethionate + dioxygen -> FMN + (Z)-1,2-ethenediol + H2O + hydron + sulfite  (cytosol)
   Genes: MJBMFKBN_03838

92. Acid phosphatase (FMN) (__Ecoli_panGEMs__ACP1_FMN)
   FMN + H2O -> phosphate + riboflavin  (cytosol)
   Genes: MJBMFKBN_00765 or MJBMFKBN_04459 or MJBMFKBN_04075

93. Riboflavin kinase (__Ecoli_panGEMs__RBFK)
   ATP(4-) + riboflavin -> ADP(3-) + FMN + hydron  (cytosol)
   Genes: MJBMFKBN_04853

94. FMN reductase (__Ecoli_panGEMs__FMNRx)
   FMN + hydron + NADH(2-) -> FMNH2(2-) + NAD(1-)  (cytosol)
   Genes: MJBMFKBN_03836 or MJBMFKBN_00715

95. FMNH2-dependent monooxygenase (ethanesulfonate) (__Ecoli_panGEMs__FDMO3)
   ethanesulfonate + FMNH2(2-) + dioxygen -> acetaldehyde + FMN + H2O + hydron + sulfite  (cytosol)
   Genes: MJBMFKBN_03838

96. 5,10-methylenetetrahydrofolate reductase (NADH) (__Ecoli_panGEMs__MTHFR2)
   2 hydron + (6R)-5,10-methylenetetrahydrofolate(2-) + NADH(2-) -> 5-Methyltetrahydrofolate + NAD(1-)  (cytosol)
   Genes: MJBMFKBN_00616

97. Methionine synthase (__Ecoli_panGEMs__METS)
   5-Methyltetrahydrofolate + L-homocysteine zwitterion -> hydron + L-methionine + (6S)-5,6,7,8-tetrahydrofolate(2-)  (cytosol)
   Genes: MJBMFKBN_00537 or MJBMFKBN_00747

98. Beta-ketoacyl-ACP synthase (2) (__Ecoli_panGEMs__KAS15)
   acetyl-CoA(4-) + hydron + Malonyl-[acyl-carrier protein] -> Acetoacetyl-ACP + CO2 + coenzyme A(4-)  (cytosol)
   Genes: MJBMFKBN_03706

99. 3-oxoacyl-[acyl-carrier-protein] reductase (n-C4:0) (__Ecoli_panGEMs__3OAR40)
   Acetoacetyl-ACP + hydron + NADPH(4-) <-> (3R)-3-Hydroxyacyl-[acyl-carrier protein] + NADP(3-)  (cytosol)
   Genes: MJBMFKBN_03704

100. 3-hydroxyacyl-[acyl-carrier-protein] dehydratase (n-C4:0) (__Ecoli_panGEMs__3HAD40)
   (3R)-3-Hydroxyacyl-[acyl-carrier protein] -> But-2-enoyl-[acyl-carrier protein] + H2O  (cytosol)
   Genes: MJBMFKBN_03826 or MJBMFKBN_04686

101. Enoyl-[acyl-carrier-protein] reductase (NADPH) (n-C4:0) (__Ecoli_panGEMs__EAR40y)
   But-2-enoyl-[acyl-carrier protein] + hydron + NADPH(4-) -> Butyryl-ACP (n-C4:0ACP) + NADP(3-)  (cytosol)
   Genes: MJBMFKBN_03360

102. 3-oxoacyl-[acyl-carrier-protein] synthase (n-C6:0) (__Ecoli_panGEMs__3OAS60)
   Butyryl-ACP (n-C4:0ACP) + hydron + Malonyl-[acyl-carrier protein] -> 3-Oxohexanoyl-[acyl-carrier protein] + Acyl carrier protein + CO2  (cytosol)
   Genes: MJBMFKBN_03702 or MJBMFKBN_02367

103. 3-oxoacyl-[acyl-carrier-protein] reductase (n-C6:0) (__Ecoli_panGEMs__3OAR60)
   3-Oxohexanoyl-[acyl-carrier protein] + hydron + NADPH(4-) <-> (R)-3-Hydroxyhexanoyl-[acyl-carrier protein] + NADP(3-)  (cytosol)
   Genes: MJBMFKBN_03704

104. 3-hydroxyacyl-[acyl-carrier-protein] dehydratase (n-C6:0) (__Ecoli_panGEMs__3HAD60)
   (R)-3-Hydroxyhexanoyl-[acyl-carrier protein] -> H2O + Trans-Hex-2-enoyl-[acyl-carrier protein]  (cytosol)
   Genes: MJBMFKBN_03826 or MJBMFKBN_04686

105. Enoyl-[acyl-carrier-protein] reductase (NADPH) (n-C6:0) (__Ecoli_panGEMs__EAR60y)
   hydron + NADPH(4-) + Trans-Hex-2-enoyl-[acyl-carrier protein] -> Hexanoyl-ACP (n-C6:0ACP) + NADP(3-)  (cytosol)
   Genes: MJBMFKBN_03360

106. 3-oxoacyl-[acyl-carrier-protein] synthase (n-C8:0) (__Ecoli_panGEMs__3OAS80)
   hydron + Hexanoyl-ACP (n-C6:0ACP) + Malonyl-[acyl-carrier protein] -> 3-Oxooctanoyl-[acyl-carrier protein] + Acyl carrier protein + CO2  (cytosol)
   Genes: MJBMFKBN_02367 or MJBMFKBN_03702

107. 3-oxoacyl-[acyl-carrier-protein] reductase (n-C8:0) (__Ecoli_panGEMs__3OAR80)
   3-Oxooctanoyl-[acyl-carrier protein] + hydron + NADPH(4-) <-> (R)-3-Hydroxyoctanoyl-[acyl-carrier protein] + NADP(3-)  (cytosol)
   Genes: MJBMFKBN_03704

108. 3-hydroxyacyl-[acyl-carrier-protein] dehydratase (n-C8:0) (__Ecoli_panGEMs__3HAD80)
   (R)-3-Hydroxyoctanoyl-[acyl-carrier protein] -> H2O + Trans-Oct-2-enoyl-[acyl-carrier protein]  (cytosol)
   Genes: MJBMFKBN_03826 or MJBMFKBN_04686

109. Enoyl-[acyl-carrier-protein] reductase (NADPH) (n-C8:0) (__Ecoli_panGEMs__EAR80y)
   hydron + NADPH(4-) + Trans-Oct-2-enoyl-[acyl-carrier protein] -> NADP(3-) + Octanoyl-ACP (n-C8:0ACP)  (cytosol)
   Genes: MJBMFKBN_03360

110. Fatty-acyl-ACP hydrolase (__Ecoli_panGEMs__FA80ACPHi)
   H2O + Octanoyl-ACP (n-C8:0ACP) -> Acyl carrier protein + hydron + octanoate  (cytosol)
   Genes: MJBMFKBN_04501

111. CDP-diacylglycerol synthetase (n-C16:1) (__Ecoli_panGEMs__DASYN161)
   CTP(4-) + hydron + 1,2-dihexadec-9-enoyl-sn-glycerol 3-phosphate -> CDP-1,2-dihexadec-9-enoylglycerol + diphosphate(3-)  (cytosol)
   Genes: MJBMFKBN_04691

112. CDP-Diacylglycerol pyrophostatase (n-C16:1) (__Ecoli_panGEMs__CDAPPA161)
   CDP-1,2-dihexadec-9-enoylglycerol + H2O -> cytidine 5'-monophosphate(2-) + 2 hydron + 1,2-dihexadec-9-enoyl-sn-glycerol 3-phosphate  (cytosol)
   Genes: MJBMFKBN_00641

113. Phosphatidate phosphatase (n-C16:1) (__Ecoli_panGEMs__PAPA161)
   H2O + 1,2-dihexadec-9-enoyl-sn-glycerol 3-phosphate -> 1,2-di-palmitoleoyl-2-sn-glycerol + phosphate  (cytosol)
   Genes: MJBMFKBN_03371

114. Diacylglycerol kinase (n-C16:1) (__Ecoli_panGEMs__DAGK161)
   1,2-di-palmitoleoyl-2-sn-glycerol + ATP(4-) -> ADP(3-) + hydron + 1,2-dihexadec-9-enoyl-sn-glycerol 3-phosphate  (cytosol)
   Genes: MJBMFKBN_00506

115. Ribonucleoside-diphosphate reductase (ADP) (glutaredoxin) (__Ecoli_panGEMs__RNDR1b)
   ADP(3-) + Glutaredoxin (reduced) -> dADP(3-) + Glutaredoxin (oxidized) + H2O  (cytosol)
   Genes: (MJBMFKBN_02027 and MJBMFKBN_02026 and MJBMFKBN_03732) or (MJBMFKBN_02027 and MJBMFKBN_02026 and MJBMFKBN_00969) or (MJBMFKBN_04070 and MJBMFKBN_02027 and MJBMFKBN_02026) or (MJBMFKBN_02027 and MJBMFKBN_02026 and MJBMFKBN_03115)